unknown_taxon_SEED_model (freiburgermsu/CommScores): Tyrosine metabolism
Organism: an organism or community that the file does not name
10 reactions and 24 genes.
The model file names no subsystems; reactions are grouped by the subsystem or pathway that their identifiers have in BiGG, VMH, KEGG or MetaCyc, so a group may be only a fragment of its pathway.

- 2,4-Dihydroxyhept-2-enedioate => Pyruvate + 4-Oxobutanoate in the cytosol. rxn01203 (EC 4.1.2.-), encoded by PR1_S14_assembly.RAST.CDS.2193 or PR1_S14_assembly.RAST.CDS.2193_mRNA.
- O2 + Homogentisate => H+ + 4-Maleylacetoacetate in the cytosol. Homogentisate:oxygen 1,2-oxidoreductase (decyclizing) (EC 1.13.11.5), encoded by PR1_S14_assembly.RAST.CDS.1971 or PR1_S14_assembly.RAST.CDS.1971_mRNA.
- 4-Maleylacetoacetate <=> Fumarylacetoacetate in the cytosol. 4-Maleylacetoacetate cis-trans-isomerase (EC 5.2.1.2), encoded by PR1_S14_assembly.RAST.CDS.1973.
- H+ + Fumarate + Acetoacetate <=> H2O + Fumarylacetoacetate in the cytosol. 4 fumarylacetoacetate fumarylhydrolase (EC 3.7.1.2), encoded by (PR1_S14_assembly.RAST.CDS.2149 or PR1_S14_assembly.RAST.CDS.2149_mRNA or PR1_S14_assembly.RAST.CDS.2332 or PR1_S14_assembly.RAST.CDS.2332_mRNA or PR1_S14_assembly.RAST.CDS.670 or PR1_S14_assembly.RAST.CDS.670_mRNA) and (PR1_S14_assembly.RAST.CDS.1972 or PR1_S14_assembly.RAST.CDS.1972_mRNA).
- O2 + Homoprotocatechuate => H+ + 5-Carboxymethyl-2-hydroxymuconic semialdehyde in the cytosol. 3,4-Dihydroxyphenylacetate:oxygen 2,3-oxidoreductase (decyclizing) (EC 1.13.11.15), encoded by PR1_S14_assembly.RAST.CDS.2189 or PR1_S14_assembly.RAST.CDS.2189_mRNA.
- H2O + NAD + 5-Carboxymethyl-2-hydroxymuconic semialdehyde => NADH + 2 H+ + 5-Carboxymethyl-2-hydroxymuconate in the cytosol. 5-carboxymethyl-2-hydroxymuconic-semialdehyde:NAD+ oxidoreductase (EC 1.1.1.312, 1.2.1.45, 1.2.1.60), encoded by PR1_S14_assembly.RAST.CDS.2188 or PR1_S14_assembly.RAST.CDS.2188_mRNA.
- 5-Carboxymethyl-2-hydroxymuconate <=> 5-Carboxy-2-oxohept-3-enedioate in the cytosol. 5 Carboxymethyl 2 hydroxymuconate delta2 delta4 2 oxo delta3 isomerase (EC 5.3.3.10), encoded by PR1_S14_assembly.RAST.CDS.2190 or PR1_S14_assembly.RAST.CDS.2190_mRNA.
- H+ + 5-Carboxy-2-oxohept-3-enedioate => CO2 + 2-Hydroxyhepta-2,4-dienedioate in the cytosol. 5-Oxopent-3-ene-1,2,5-tricarboxylate carboxy-lyase (EC 4.1.1.68), encoded by PR1_S14_assembly.RAST.CDS.2187 or (PR1_S14_assembly.RAST.CDS.2186 or PR1_S14_assembly.RAST.CDS.2186_mRNA).
- 2-Hydroxyhepta-2,4-dienedioate => 2-Oxohept-3-enedioate in the cytosol. rxn02885 (EC 5.3.2.M1, 5.3.3.-), encoded by PR1_S14_assembly.RAST.CDS.2187.
- 2,4-Dihydroxyhept-2-enedioate => H2O + 2-Oxohept-3-enedioate in the cytosol. rxn02883 (EC 4.2.1.-), encoded by PR1_S14_assembly.RAST.CDS.2192 or PR1_S14_assembly.RAST.CDS.2192_mRNA.

Genes: PR1_S14_assembly.RAST.CDS.2187, PR1_S14_assembly.RAST.CDS.2193, PR1_S14_assembly.RAST.CDS.2193_mRNA, PR1_S14_assembly.RAST.CDS.1971, PR1_S14_assembly.RAST.CDS.1971_mRNA, PR1_S14_assembly.RAST.CDS.2190, PR1_S14_assembly.RAST.CDS.2190_mRNA, PR1_S14_assembly.RAST.CDS.2189, PR1_S14_assembly.RAST.CDS.2189_mRNA, PR1_S14_assembly.RAST.CDS.2188, PR1_S14_assembly.RAST.CDS.2188_mRNA, PR1_S14_assembly.RAST.CDS.2149, PR1_S14_assembly.RAST.CDS.2149_mRNA, PR1_S14_assembly.RAST.CDS.2332, PR1_S14_assembly.RAST.CDS.2332_mRNA, PR1_S14_assembly.RAST.CDS.670, PR1_S14_assembly.RAST.CDS.670_mRNA, PR1_S14_assembly.RAST.CDS.1972, PR1_S14_assembly.RAST.CDS.1972_mRNA, PR1_S14_assembly.RAST.CDS.2192, PR1_S14_assembly.RAST.CDS.2192_mRNA, PR1_S14_assembly.RAST.CDS.1973, PR1_S14_assembly.RAST.CDS.2186, PR1_S14_assembly.RAST.CDS.2186_mRNA